# Carbon metabolism - Xylella fastidiosa M12
KEGG pathway xfm01200
Organism: Xylella fastidiosa M12 (Prokaryotes > Bacteria > other Gammaproteobacteria > Xylella)
The steps and any description are KEGG's general ones. This genome's genes are matched to them by orthology.
Class: Pathway map

Glycolysis (Embden-Meyerhof pathway), glucose => pyruvate (module M00001, complete in this genome):
Step 1: alpha-D-Glucose => alpha-D-Glucose 6-phosphate. ATP + alpha-D-Glucose <=> ADP + alpha-D-Glucose 6-phosphate (R01786, EC 2.7.1.2). Catalysed by glucokinase: Xfasm12_0373, Xfasm12_0803.
Step 2: alpha-D-Glucose 6-phosphate <=> D-Fructose 6-phosphate (R13199, EC 5.3.1.9). Catalysed by glucose-6-phosphate isomerase: Xfasm12_0200.
Step 3: D-Fructose 6-phosphate => D-Fructose 1,6-bisphosphate. ATP + D-Fructose 6-phosphate <=> ADP + D-Fructose 1,6-bisphosphate (R00756, EC 2.7.1.11). Catalysed by ATP-dependent phosphofructokinase / diphosphate-dependent phosphofructokinase: Xfasm12_0239.
Step 4: D-Fructose 1,6-bisphosphate <=> Glycerone phosphate + D-Glyceraldehyde 3-phosphate (R01068, EC 4.1.2.13). Catalysed by fructose-bisphosphate aldolase, class I: Xfasm12_2023.
Step 5: Glycerone phosphate <=> D-Glyceraldehyde 3-phosphate. D-Glyceraldehyde 3-phosphate <=> Glycerone phosphate (R01015, EC 5.3.1.1). Catalysed by triosephosphate isomerase (TIM): Xfasm12_0267.
Step 6: D-Glyceraldehyde 3-phosphate <=> 3-Phospho-D-glyceroyl phosphate. D-Glyceraldehyde 3-phosphate + Orthophosphate + NAD+ <=> 3-Phospho-D-glyceroyl phosphate + NADH + H+ (R01061, EC 1.2.1.12). Catalysed by glyceraldehyde 3-phosphate dehydrogenase (phosphorylating): Xfasm12_1782.
Step 7: 3-Phospho-D-glyceroyl phosphate <=> 3-Phospho-D-glycerate. ATP + 3-Phospho-D-glycerate <=> ADP + 3-Phospho-D-glyceroyl phosphate (R01512, EC 2.7.2.3). Catalysed by phosphoglycerate kinase: Xfasm12_2027.
Step 8: 3-Phospho-D-glycerate <=> 2-Phospho-D-glycerate. 2-Phospho-D-glycerate <=> 3-Phospho-D-glycerate (R01518, EC 5.4.2.11). Catalysed by 2,3-bisphosphoglycerate-dependent phosphoglycerate mutase: Xfasm12_1072.
Step 9: 2-Phospho-D-glycerate <=> Phosphoenolpyruvate. 2-Phospho-D-glycerate <=> Phosphoenolpyruvate + H2O (R00658, EC 4.2.1.11). Catalysed by enolase 1/2/3: Xfasm12_0616.
Step 10: Phosphoenolpyruvate => Pyruvate. ATP + Pyruvate <=> ADP + Phosphoenolpyruvate (R00200, EC 2.7.1.40). Catalysed by pyruvate kinase: Xfasm12_2025.

Citrate cycle (TCA cycle, Krebs cycle) (module M00009, complete in this genome):
Step 1: Acetyl-CoA + Oxaloacetate <=> Citrate. Citrate + CoA <=> Acetyl-CoA + H2O + Oxaloacetate (R00351, EC 2.3.3.1). Catalysed by citrate synthase: Xfasm12_0874.
Step 2: Citrate => Isocitrate. Citrate <=> cis-Aconitate + H2O (R01325, EC 4.2.1.3). Catalysed by aconitate hydratase: Xfasm12_0254; aconitate hydratase 2 / 2-methylisocitrate dehydratase: Xfasm12_0257. Then: Isocitrate <=> cis-Aconitate + H2O (R01900, EC 4.2.1.3). Catalysed by aconitate hydratase: Xfasm12_0254; aconitate hydratase 2 / 2-methylisocitrate dehydratase: Xfasm12_0257. Alternatively: Citrate <=> Isocitrate (R01324, EC 4.2.1.3). Catalysed by aconitate hydratase: Xfasm12_0254; aconitate hydratase 2 / 2-methylisocitrate dehydratase: Xfasm12_0257.
Step 3: Isocitrate => 2-Oxoglutarate. Isocitrate + NADP+ <=> Oxalosuccinate + NADPH + H+ (R01899, EC 1.1.1.42). Catalysed by isocitrate dehydrogenase: Xfasm12_2249. Then: Oxalosuccinate <=> 2-Oxoglutarate + CO2 (R00268, EC 1.1.1.42). Catalysed by isocitrate dehydrogenase: Xfasm12_2249. Alternatively: Isocitrate + NADP+ <=> 2-Oxoglutarate + CO2 + NADPH + H+ (R00267, EC 1.1.1.42). Catalysed by isocitrate dehydrogenase: Xfasm12_2249. Alternatively: Isocitrate + NAD+ <=> 2-Oxoglutarate + CO2 + NADH + H+ (R00709, EC 1.1.1.41). Catalysed by isocitrate dehydrogenase (NAD+): Xfasm12_2166.
Step 4: 2-Oxoglutarate + Enzyme N6-(lipoyl)lysine => [Dihydrolipoyllysine-residue succinyltransferase] S-succinyldihydrolipoyllysine. 2-Oxoglutarate + Thiamin diphosphate <=> 3-Carboxy-1-hydroxypropyl-ThPP + CO2 (R00621, EC 1.2.4.2). Catalysed by 2-oxoglutarate dehydrogenase E1 component: Xfasm12_0889. Then: 3-Carboxy-1-hydroxypropyl-ThPP + Enzyme N6-(lipoyl)lysine <=> [Dihydrolipoyllysine-residue succinyltransferase] S-succinyldihydrolipoyllysine + Thiamin diphosphate (R03316, EC 1.2.4.2). Catalysed by 2-oxoglutarate dehydrogenase E1 component: Xfasm12_0889. Alternatively: 2-Oxoglutarate + Enzyme N6-(lipoyl)lysine <=> [Dihydrolipoyllysine-residue succinyltransferase] S-succinyldihydrolipoyllysine + CO2 (R01700, EC 1.2.4.2). Catalysed by 2-oxoglutarate dehydrogenase E1 component: Xfasm12_0889.
Step 5: [Dihydrolipoyllysine-residue succinyltransferase] S-succinyldihydrolipoyllysine => Succinyl-CoA + Enzyme N6-(dihydrolipoyl)lysine. Succinyl-CoA + Enzyme N6-(dihydrolipoyl)lysine <=> CoA + [Dihydrolipoyllysine-residue succinyltransferase] S-succinyldihydrolipoyllysine (R02570, EC 2.3.1.61). Catalysed by 2-oxoglutarate dehydrogenase E2 component (dihydrolipoamide succinyltransferase): Xfasm12_0888.
Step 6: Enzyme N6-(dihydrolipoyl)lysine => Enzyme N6-(lipoyl)lysine. Enzyme N6-(dihydrolipoyl)lysine + NAD+ <=> Enzyme N6-(lipoyl)lysine + NADH + H+ (R07618, EC 1.8.1.4). Catalysed by dihydrolipoyl dehydrogenase: Xfasm12_0886, Xfasm12_1981.
Step 7: Succinyl-CoA <=> Succinate. ATP + Succinate + CoA <=> ADP + Orthophosphate + Succinyl-CoA (R00405, EC 6.2.1.5). Catalysed by succinyl-CoA synthetase alpha subunit: Xfasm12_2118; succinyl-CoA synthetase beta subunit: Xfasm12_2117.
Step 8: Succinate <=> Fumarate. Quinone + Succinate <=> Hydroquinone + Fumarate (R02164, EC 1.3.5.1). Catalysed by succinate dehydrogenase flavoprotein subunit: Xfasm12_0380; succinate dehydrogenase iron-sulfur subunit: Xfasm12_0381; succinate dehydrogenase cytochrome b subunit: Xfasm12_0378; succinate dehydrogenase membrane anchor subunit: Xfasm12_0379.
Step 9: Fumarate <=> (S)-Malate. (S)-Malate <=> Fumarate + H2O (R01082, EC 4.2.1.2). Catalysed by fumarate hydratase, class I: Xfasm12_1109; fumarate hydratase, class II: Xfasm12_0893.
Step 10: (S)-Malate => Oxaloacetate. (S)-Malate + NAD+ <=> Oxaloacetate + NADH + H+ (R00342, EC 1.1.1.37). Catalysed by malate dehydrogenase: Xfasm12_0550. Alternatively: (S)-Malate + Quinone <=> Oxaloacetate + Hydroquinone (R00361, EC 1.1.5.4). Catalysed by malate dehydrogenase (quinone): Xfasm12_1915.

Entner-Doudoroff pathway, glucose-6P => glyceraldehyde-3P + pyruvate (module M00008, complete in this genome):
Step 1: beta-D-Glucose 6-phosphate => D-Glucono-1,5-lactone 6-phosphate. beta-D-Glucose 6-phosphate + NADP+ <=> D-Glucono-1,5-lactone 6-phosphate + NADPH + H+ (R02736, EC 1.1.1.363, 1.1.1.49). Catalysed by glucose-6-phosphate 1-dehydrogenase: Xfasm12_0374.
Step 2: D-Glucono-1,5-lactone 6-phosphate => 6-Phospho-D-gluconate. D-Glucono-1,5-lactone 6-phosphate + H2O <=> 6-Phospho-D-gluconate (R02035, EC 3.1.1.31). Catalysed by 6-phosphogluconolactonase: Xfasm12_0372.
Step 3: 6-Phospho-D-gluconate => 2-Dehydro-3-deoxy-6-phospho-D-gluconate. 6-Phospho-D-gluconate <=> 2-Dehydro-3-deoxy-6-phospho-D-gluconate + H2O (R02036, EC 4.2.1.12). Catalysed by phosphogluconate dehydratase: Xfasm12_0371.
Step 4: 2-Dehydro-3-deoxy-6-phospho-D-gluconate <=> D-Glyceraldehyde 3-phosphate + Pyruvate (R05605, EC 4.1.2.14). Catalysed by 2-dehydro-3-deoxyphosphogluconate aldolase / (4S)-4-hydroxy-2-oxoglutarate aldolase: Xfasm12_0370.

Glycine cleavage system (module M00621, complete in this genome):
Step 1: Glycine + Lipoylprotein <=> [Protein]-S8-aminomethyldihydrolipoyllysine + CO2 (R03425, EC 1.4.4.2). Catalysed by glycine cleavage system P protein (glycine dehydrogenase): Xfasm12_0737.
Step 2: [Protein]-S8-aminomethyldihydrolipoyllysine + Tetrahydrofolate <=> Dihydrolipoylprotein + 5,10-Methylenetetrahydrofolate + Ammonia (R04125, EC 2.1.2.10). Catalysed by glycine cleavage system T protein (aminomethyltransferase): Xfasm12_0155.
Step 3: Dihydrolipoylprotein => Lipoylprotein. Dihydrolipoylprotein + NAD+ <=> Lipoylprotein + NADH + H+ (R03815, EC 1.8.1.4). Catalysed by dihydrolipoyl dehydrogenase: Xfasm12_0886, Xfasm12_1981.
Step 4: From the substrate of step 2: Glycine + Tetrahydrofolate => Ammonia + 5,10-Methylenetetrahydrofolate. Glycine + Tetrahydrofolate + NAD+ <=> 5,10-Methylenetetrahydrofolate + Ammonia + CO2 + NADH + H+ (R01221, EC 1.4.1.27). Catalysed by glycine cleavage system P protein (glycine dehydrogenase): Xfasm12_0737; dihydrolipoyl dehydrogenase: Xfasm12_0886, Xfasm12_1981; glycine cleavage system T protein (aminomethyltransferase): Xfasm12_0155.

Reductive pentose phosphate cycle (Calvin cycle) (module M00165, partly present):
Step 1: CO2 + D-Ribulose 1,5-bisphosphate => 3-Phospho-D-glycerate. Reaction R00024. No gene is listed for this step.
Step 2: 3-Phospho-D-glycerate <=> 3-Phospho-D-glyceroyl phosphate. Reaction R01512 (Xfasm12_2027), as in step 7 of module M00001.
Step 3: 3-Phospho-D-glyceroyl phosphate <=> D-Glyceraldehyde 3-phosphate. Reaction R01061 (Xfasm12_1782), as in step 6 of module M00001.
Step 4: D-Glyceraldehyde 3-phosphate <=> Glycerone phosphate. Reaction R01015 (Xfasm12_0267), as in step 5 of module M00001.
Step 5: D-Glyceraldehyde 3-phosphate + Glycerone phosphate <=> D-Fructose 1,6-bisphosphate. Reaction R01068 (Xfasm12_2023), as in step 4 of module M00001.
Step 6: D-Fructose 1,6-bisphosphate => D-Fructose 6-phosphate. Reaction R00762. No gene is listed for this step.
Step 7: D-Fructose 6-phosphate + D-Glyceraldehyde 3-phosphate <=> D-Erythrose 4-phosphate + D-Xylulose 5-phosphate (R01067, EC 2.2.1.1). Catalysed by transketolase: Xfasm12_1034.
Step 8: D-Erythrose 4-phosphate + Glycerone phosphate => Sedoheptulose 1,7-bisphosphate. Sedoheptulose 1,7-bisphosphate <=> Glycerone phosphate + D-Erythrose 4-phosphate (R01829, EC 4.1.2.13). Catalysed by fructose-bisphosphate aldolase, class I: Xfasm12_2023.
Step 9: From the product of step 7: D-Erythrose 4-phosphate + D-Fructose 6-phosphate <=> Sedoheptulose 7-phosphate + D-Glyceraldehyde 3-phosphate. Reaction R08575. No gene is listed for this step.
Step 10: From the product of step 8: Sedoheptulose 1,7-bisphosphate => Sedoheptulose 7-phosphate. Reaction R01845. No gene is listed for this step.
Step 11: Sedoheptulose 7-phosphate + D-Glyceraldehyde 3-phosphate <=> D-Ribose 5-phosphate + D-Xylulose 5-phosphate (R01641, EC 2.2.1.1). Catalysed by transketolase: Xfasm12_1034.
Step 12: D-Ribose 5-phosphate <=> D-Ribulose 5-phosphate (R01056, EC 5.3.1.6). Catalysed by ribose 5-phosphate isomerase A: Xfasm12_0960.
Step 13: From the product of step 11: D-Xylulose 5-phosphate <=> D-Ribulose 5-phosphate. D-Ribulose 5-phosphate <=> D-Xylulose 5-phosphate (R01529, EC 5.1.3.1). Catalysed by ribulose-phosphate 3-epimerase: Xfasm12_0177.
Step 14: D-Ribulose 5-phosphate => D-Ribulose 1,5-bisphosphate. Reaction R01523. No gene is listed for this step.

Methylcitrate cycle (module M00982, partly present):
Step 1: Oxaloacetate + Propanoyl-CoA <=> 2-Methylcitrate. Reaction R00931. No gene is listed for this step.
Step 2: 2-Methylcitrate => 2-Methyl-trans-aconitate. 2-Methylcitrate <=> 2-Methyl-trans-aconitate + H2O (R11263, EC 4.2.1.117). Catalysed by 2-methylcitrate dehydratase (2-methyl-trans-aconitate forming): Xfasm12_0580.
Step 3: 2-Methyl-trans-aconitate <=> (Z)-But-2-ene-1,2,3-tricarboxylate (R11264, EC 5.3.3.-). Catalysed by 2-methylaconitate isomerase: Xfasm12_0582.
Step 4: (Z)-But-2-ene-1,2,3-tricarboxylate <=> (2S,3R)-3-Hydroxybutane-1,2,3-tricarboxylate. (2S,3R)-3-Hydroxybutane-1,2,3-tricarboxylate <=> (Z)-But-2-ene-1,2,3-tricarboxylate + H2O (R04425, EC 4.2.1.99). Catalysed by aconitate hydratase 2 / 2-methylisocitrate dehydratase: Xfasm12_0257; aconitate hydratase A / 2-methylisocitrate dehydratase: Xfasm12_0254.
Step 5: (2S,3R)-3-Hydroxybutane-1,2,3-tricarboxylate <=> Succinate. (2S,3R)-3-Hydroxybutane-1,2,3-tricarboxylate <=> Pyruvate + Succinate (R00409, EC 4.1.3.30). Catalysed by methylisocitrate lyase: Xfasm12_0571.
Step 6: Succinate <=> Fumarate. Reaction R02164 (Xfasm12_0380, Xfasm12_0381, Xfasm12_0378, Xfasm12_0379), as in step 8 of module M00009.
Step 7: Fumarate <=> (S)-Malate. Reaction R01082 (Xfasm12_1109, Xfasm12_0893), as in step 9 of module M00009.
Step 8: (S)-Malate => Oxaloacetate. Reaction R00342 (Xfasm12_0550), as in step 10 of module M00009. Alternatively: Reaction R00361 (Xfasm12_1915), as in step 10 of module M00009.

Serine biosynthesis, glycerate-3P => serine (module M00020, partly present):
Step 1: 3-Phospho-D-glycerate => 3-Phosphonooxypyruvate. 3-Phospho-D-glycerate + NAD+ <=> 3-Phosphonooxypyruvate + NADH + H+ (R01513, EC 1.1.1.95). Catalysed by D-3-phosphoglycerate dehydrogenase / 2-oxoglutarate reductase: Xfasm12_1407.
Step 2: 3-Phosphonooxypyruvate => O-Phospho-L-serine. O-Phospho-L-serine + 2-Oxoglutarate <=> 3-Phosphonooxypyruvate + L-Glutamate (R04173, EC 2.6.1.52). Catalysed by phosphoserine aminotransferase: Xfasm12_1498.
Step 3: O-Phospho-L-serine => L-Serine. Reaction R00582. No gene is listed for this step.

Further reactions:
* Acetyl-CoA => Malonyl-CoA. ATP + Acetyl-CoA + HCO3- <=> ADP + Orthophosphate + Malonyl-CoA (R00742, EC 6.4.1.2). Catalysed by acetyl-CoA carboxylase, biotin carboxylase subunit: Xfasm12_0042; acetyl-CoA carboxylase carboxyl transferase subunit alpha: Xfasm12_0173; acetyl-CoA carboxylase carboxyl transferase subunit beta: Xfasm12_0809; acetyl-CoA carboxylase biotin carboxyl carrier protein: Xfasm12_0041.
* Pyruvate => Phosphoenolpyruvate. ATP + Pyruvate + H2O <=> AMP + Phosphoenolpyruvate + Orthophosphate (R00199, EC 2.7.9.2). Catalysed by pyruvate, water dikinase: Xfasm12_0593.
* Acetoacetyl-CoA <=> (R)-3-Hydroxybutanoyl-CoA. (R)-3-Hydroxybutanoyl-CoA + NADP+ <=> Acetoacetyl-CoA + NADPH + H+ (R01977, EC 1.1.1.36). Catalysed by acetoacetyl-CoA reductase: Xfasm12_0283.
* Glycine => L-Serine. 5,10-Methylenetetrahydrofolate + Glycine + H2O <=> Tetrahydrofolate + L-Serine (R00945, EC 2.1.2.1). Catalysed by glycine hydroxymethyltransferase: Xfasm12_1912.
* beta-D-Glucose 6-phosphate => D-Glucono-1,5-lactone 6-phosphate. beta-D-Glucose 6-phosphate + NAD+ <=> D-Glucono-1,5-lactone 6-phosphate + NADH + H+ (R10907, EC 1.1.1.363). Catalysed by glucose-6-phosphate 1-dehydrogenase: Xfasm12_0374.
* Acetate => Acetyl-CoA. ATP + Acetate + CoA <=> AMP + Diphosphate + Acetyl-CoA (R00235, EC 6.2.1.1). Catalysed by acetyl-CoA synthetase: Xfasm12_1451.
* 10-Formyltetrahydrofolate => 5,10-Methenyltetrahydrofolate. 5,10-Methenyltetrahydrofolate + H2O <=> 10-Formyltetrahydrofolate + H+ (R01655, EC 3.5.4.9). Catalysed by methylenetetrahydrofolate dehydrogenase (NADP+) / methenyltetrahydrofolate cyclohydrolase: Xfasm12_1590.
* 5,10-Methenyltetrahydrofolate => 5,10-Methylenetetrahydrofolate. 5,10-Methylenetetrahydrofolate + NADP+ <=> 5,10-Methenyltetrahydrofolate + NADPH (R01220, EC 1.5.1.5). Catalysed by methylenetetrahydrofolate dehydrogenase (NADP+) / methenyltetrahydrofolate cyclohydrolase: Xfasm12_1590.
* 5,10-Methylenetetrahydrofolate => 5-Methyltetrahydrofolate. 5-Methyltetrahydrofolate + NAD+ <=> 5,10-Methylenetetrahydrofolate + NADH + H+ (R07168, EC 1.5.1.54). Catalysed by methylenetetrahydrofolate reductase (NADH): Xfasm12_0466.
* (S)-Malate <=> Pyruvate + CO2. (S)-Malate + NADP+ <=> Pyruvate + CO2 + NADPH + H+ (R00216, EC 1.1.1.40). Catalysed by malate dehydrogenase (oxaloacetate-decarboxylating)(NADP+): Xfasm12_0295.
* O-Acetyl-L-serine + Hydrogen sulfide => L-Cysteine. O-Acetyl-L-serine + Hydrogen sulfide <=> L-Cysteine + Acetate (R00897, EC 2.5.1.47). Catalysed by cysteine synthase: Xfasm12_0105, Xfasm12_2019.
* D-Ribose 5-phosphate <=> 5-Phospho-alpha-D-ribose 1-diphosphate. ATP + D-Ribose 5-phosphate <=> AMP + 5-Phospho-alpha-D-ribose 1-diphosphate (R01049, EC 2.7.6.1). Catalysed by ribose-phosphate pyrophosphokinase: Xfasm12_2207.
* Pyruvate => Acetyl-CoA. Pyruvate + CoA + NAD+ <=> Acetyl-CoA + CO2 + NADH + H+ (R00209, EC 1.2.1.104). Catalysed by pyruvate dehydrogenase E1 component: Xfasm12_1647; dihydrolipoyl dehydrogenase: Xfasm12_0886, Xfasm12_1981; pyruvate dehydrogenase E2 component (dihydrolipoyllysine-residue acetyltransferase): Xfasm12_1980.
* Crotonoyl-CoA => Butanoyl-CoA. Butanoyl-CoA + NAD+ <=> Crotonoyl-CoA + NADH + H+ (R01171, EC 1.3.1.44). Catalysed by enoyl-[acyl-carrier protein] reductase / trans-2-enoyl-CoA reductase (NAD+): Xfasm12_1188.
* 2-Oxoglutarate => Succinyl-CoA. 2-Oxoglutarate + CoA + NAD+ <=> Succinyl-CoA + CO2 + NADH + H+ (R08549, EC 1.2.1.105). Catalysed by 2-oxoglutarate dehydrogenase E1 component: Xfasm12_0889; dihydrolipoyl dehydrogenase: Xfasm12_0886, Xfasm12_1981; 2-oxoglutarate dehydrogenase E2 component (dihydrolipoamide succinyltransferase): Xfasm12_0888.
* alpha-D-Glucose 6-phosphate <=> beta-D-Fructose 6-phosphate (R02740, EC 5.3.1.9). Catalysed by glucose-6-phosphate isomerase: Xfasm12_0200.
* L-Serine => Ammonia + Pyruvate. L-Serine <=> Pyruvate + Ammonia (R00220, EC 4.3.1.19). Catalysed by threonine dehydratase: Xfasm12_1204.
* D-Glucono-1,5-lactone => D-Gluconic acid. D-Glucono-1,5-lactone + H2O <=> D-Gluconic acid (R01519, EC 3.1.1.17). Catalysed by gluconolactonase: Xfasm12_0622.

Modules complete in this genome:
* Citrate cycle, first carbon oxidation, oxaloacetate => 2-oxoglutarate (M00010)
* Citrate cycle, second carbon oxidation, 2-oxoglutarate => oxaloacetate (M00011)
* Glycolysis, core module involving three-carbon compounds (M00002)
* PRPP biosynthesis, ribose-5P => PRPP (M00005)
* Glycolysis (Embden-Meyerhof pathway), glucose => pyruvate (M00001)
* Entner-Doudoroff pathway, glucose-6P => glyceraldehyde-3P + pyruvate (M00008)
* Citrate cycle (TCA cycle, Krebs cycle) (M00009)
* Glycine cleavage system (M00621)
* Pyruvate oxidation, pyruvate => acetyl-CoA (M00307)
